One subsystem of M_xanthus_model_V3_hdca_ttdca (BondonMickael/M_xanthus-E_coli-Predation), a genome-scale metabolic model of an organism or community that the file does not name: 5 reactions and 3 genes.
The model file names no subsystems; reactions are grouped by the subsystem or pathway that their identifiers have in BiGG, VMH, KEGG or MetaCyc, so a group may be only a fragment of its pathway.

1. anteisoheptadecanoyl-Diacylglycerol kinase, EC 2.7.1.107
   1,2-Dianteisoheptadecanoyl-sn-glycerol + ATP <-> 1,2-dianteisoheptadecanoyl-sn-glycerol 3-phosphate + ADP  (cytosol)
   Genes: MXAN_2813
   MetaNetX MNXR136250

2. Geranylgeranyl-diphosphate:geranylgeranyl-diphosphate geranylgeranyltransferase [c], EC 2.5.1.32, 2.5.1.99
   2 Geranylgeranyl diphosphate -> H+ + PPi + Prephytoene diphosphate  (cytosol)
   Genes: MXAN_0896
   Rhea 22299, 22297; KEGG R02065; MetaNetX MNXR138705

3. prephytoene diphosphate:geranylgeranyl-diphosphate geranylgeranyltransferase [c], EC 2.5.1.32
   Prephytoene diphosphate -> H+ + All-trans-Phytoene + PPi  (cytosol)
   Genes: MXAN_0896
   Rhea 34482, 34480; KEGG R04218; MetaNetX MNXR139263

4. prephytoene diphosphate:geranylgeranyl-diphosphate geranylgeranyltransferase [c], EC 2.5.1.32
   Prephytoene diphosphate -> Phytoene + H+ + PPi  (cytosol)
   Genes: MXAN_0896
   Rhea 10919; KEGG R07270; MetaNetX MNXR139516

5. 4,4'-diapophytoene:FAD oxidoreductase [c], EC 1.3.8.2
   4,4'-Diapolycopene + FADH2 -> 4,4'-Diaponeurosporene + FAD + H+  (cytosol)
   Genes: MXAN_7517
   Rhea 31410, 31408; KEGG R09746; MetaNetX MNXR113156

Genes: MXAN_0896, MXAN_2813, MXAN_7517

Subsystem: Carotenoid biosynthesis